A KEGG organism pathway
Organism: Amycolatopsis rhizosphaerihabitans (Prokaryotes > Bacteria > Actinomycetota > Amycolatopsis)
Projected from a reference pathway through KEGG orthologs, so not all of it need apply to this organism.
Only part of this genome's gene assignments is listed here.

## Reaction sequence 1 (genes listed for only part of it)
1. L-Aspartate => 4-Phospho-L-aspartate. Reaction R00480.
2. 4-Phospho-L-aspartate => L-Aspartate 4-semialdehyde. Reaction R02291.
3. L-Aspartate 4-semialdehyde => (2S,4S)-4-Hydroxy-2,3,4,5-tetrahydrodipicolinate. Reaction R10147.
4. (2S,4S)-4-Hydroxy-2,3,4,5-tetrahydrodipicolinate => 2,3,4,5-Tetrahydrodipicolinate. 2,3,4,5-Tetrahydrodipicolinate + NAD+ + H2O <=> (2S,4S)-4-Hydroxy-2,3,4,5-tetrahydrodipicolinate + NADH + H+ (R04198, EC 1.17.1.8). Catalysed by 4-hydroxy-tetrahydrodipicolinate reductase: dapB (AB5I40_42735). Alternatively: 2,3,4,5-Tetrahydrodipicolinate + NADP+ + H2O <=> (2S,4S)-4-Hydroxy-2,3,4,5-tetrahydrodipicolinate + NADPH + H+ (R04199, EC 1.17.1.8). Catalysed by 4-hydroxy-tetrahydrodipicolinate reductase: dapB.
5. 2,3,4,5-Tetrahydrodipicolinate => N-Succinyl-2-L-amino-6-oxoheptanedioate. Succinyl-CoA + 2,3,4,5-Tetrahydrodipicolinate + H2O <=> CoA + N-Succinyl-2-L-amino-6-oxoheptanedioate (R04365, EC 2.3.1.117). Catalysed by 2,3,4,5-tetrahydropyridine-2,6-dicarboxylate N-succinyltransferase: dapD (AB5I40_21450).
6. N-Succinyl-2-L-amino-6-oxoheptanedioate => N-Succinyl-LL-2,6-diaminoheptanedioate. N-Succinyl-LL-2,6-diaminoheptanedioate + 2-Oxoglutarate <=> N-Succinyl-2-L-amino-6-oxoheptanedioate + L-Glutamate (R04475, EC 2.6.1.17). Catalysed by N-succinyldiaminopimelate aminotransferase: AB5I40_24300.
7. N-Succinyl-LL-2,6-diaminoheptanedioate => LL-2,6-Diaminoheptanedioate. N-Succinyl-LL-2,6-diaminoheptanedioate + H2O <=> Succinate + LL-2,6-Diaminoheptanedioate (R02734, EC 3.5.1.18). Catalysed by succinyl-diaminopimelate desuccinylase: dapE (AB5I40_21440).
8. LL-2,6-Diaminoheptanedioate <=> meso-2,6-Diaminoheptanedioate (R02735, EC 5.1.1.7). Catalysed by diaminopimelate epimerase: dapF (AB5I40_14920).
9. meso-2,6-Diaminoheptanedioate => L-Lysine. Reaction R00451.

## Reaction sequence 2 (genes listed for only part of it)
1. L-Threonine => 2-Oxobutanoate. L-Threonine <=> 2-Oxobutanoate + Ammonia (R00996, EC 4.3.1.19). Catalysed by threonine dehydratase: ilvA (AB5I40_33615).
2. 2-Oxobutanoate => (S)-2-Aceto-2-hydroxybutanoate. Pyruvate + 2-Oxobutanoate <=> (S)-2-Aceto-2-hydroxybutanoate + CO2 (R08648, EC 2.2.1.6). Catalysed by acetolactate synthase I/III small subunit: ilvN (AB5I40_17970).
3. (S)-2-Aceto-2-hydroxybutanoate <=> (R)-3-Hydroxy-3-methyl-2-oxopentanoate (R05069, EC 1.1.1.86). Catalysed by ketol-acid reductoisomerase: ilvC (AB5I40_17965).
4. (R)-3-Hydroxy-3-methyl-2-oxopentanoate => (R)-2,3-Dihydroxy-3-methylpentanoate. (R)-2,3-Dihydroxy-3-methylpentanoate + NADP+ <=> (R)-3-Hydroxy-3-methyl-2-oxopentanoate + NADPH + H+ (R05068, EC 1.1.1.86). Catalysed by ketol-acid reductoisomerase: ilvC.
5. (R)-2,3-Dihydroxy-3-methylpentanoate => (S)-3-Methyl-2-oxopentanoic acid. Reaction R05070.
6. (S)-3-Methyl-2-oxopentanoic acid <=> L-Isoleucine. Reaction R02199.

## Reaction sequence 3 (genes listed for only part of it)
1. Glycerone phosphate <=> D-Glyceraldehyde 3-phosphate. D-Glyceraldehyde 3-phosphate <=> Glycerone phosphate (R01015, EC 5.3.1.1). Catalysed by triosephosphate isomerase (TIM): tpiA (AB5I40_12935).
2. D-Glyceraldehyde 3-phosphate <=> 3-Phospho-D-glyceroyl phosphate. D-Glyceraldehyde 3-phosphate + Orthophosphate + NAD+ <=> 3-Phospho-D-glyceroyl phosphate + NADH + H+ (R01061, EC 1.2.1.12). Catalysed by glyceraldehyde 3-phosphate dehydrogenase (phosphorylating): gap (AB5I40_12945).
3. 3-Phospho-D-glyceroyl phosphate <=> 3-Phospho-D-glycerate. ATP + 3-Phospho-D-glycerate <=> ADP + 3-Phospho-D-glyceroyl phosphate (R01512, EC 2.7.2.3). Catalysed by phosphoglycerate kinase: pgk (AB5I40_12940).
4. 3-Phospho-D-glycerate <=> 2-Phospho-D-glycerate. Reaction R01518.
5. 2-Phospho-D-glycerate <=> Phosphoenolpyruvate. Reaction R00658.
6. Phosphoenolpyruvate => Pyruvate. ATP + Pyruvate <=> ADP + Phosphoenolpyruvate (R00200, EC 2.7.1.40). Catalysed by pyruvate kinase: pyk (AB5I40_14480).

## Reaction sequence 4 (genes listed for only part of it)
1. D-Fructose 6-phosphate + D-Glyceraldehyde 3-phosphate <=> D-Erythrose 4-phosphate + D-Xylulose 5-phosphate (R01067, EC 2.2.1.1). Catalysed by transketolase: tkt (AB5I40_12880).
2. D-Erythrose 4-phosphate + D-Fructose 6-phosphate <=> Sedoheptulose 7-phosphate + D-Glyceraldehyde 3-phosphate. Sedoheptulose 7-phosphate + D-Glyceraldehyde 3-phosphate <=> D-Erythrose 4-phosphate + D-Fructose 6-phosphate (R08575, EC 2.2.1.2). Catalysed by transaldolase: tal (AB5I40_12885).
3. Sedoheptulose 7-phosphate + D-Glyceraldehyde 3-phosphate <=> D-Ribose 5-phosphate + D-Xylulose 5-phosphate (R01641, EC 2.2.1.1). Catalysed by transketolase: tkt.
4. D-Xylulose 5-phosphate <=> D-Ribulose 5-phosphate. Reaction R01529.
5. D-Ribulose 5-phosphate <=> D-Ribose 5-phosphate. Reaction R01056.

## Reaction sequence 5 (genes listed for only part of it)
1. 3-Phospho-D-glycerate <=> 3-Phosphonooxypyruvate. Reaction R01513.
2. 3-Phosphonooxypyruvate <=> O-Phospho-L-serine. O-Phospho-L-serine + 2-Oxoglutarate <=> 3-Phosphonooxypyruvate + L-Glutamate (R04173, EC 2.6.1.52). Catalysed by phosphoserine aminotransferase: serC (AB5I40_31260).
3. O-Phospho-L-serine => L-Serine. O-Phospho-L-serine + H2O <=> L-Serine + Orthophosphate (R00582, EC 3.1.3.3). Catalysed by phosphoserine phosphatase: serB (AB5I40_36405).

## Reaction sequence 6 (genes listed for only part of it)
1. L-Glutamate => L-Glutamyl 5-phosphate. ATP + L-Glutamate <=> ADP + L-Glutamyl 5-phosphate (R00239, EC 2.7.2.11). Catalysed by glutamate 5-kinase: proB (AB5I40_41225).
2. L-Glutamyl 5-phosphate => L-Glutamate 5-semialdehyde. Reaction R03313.
3. L-Glutamate 5-semialdehyde => (S)-1-Pyrroline-5-carboxylate. L-Glutamate 5-semialdehyde <=> (S)-1-Pyrroline-5-carboxylate + H2O (R03314). Non-enzymatic.
4. (S)-1-Pyrroline-5-carboxylate => L-Proline. L-Proline + NADP+ <=> (S)-1-Pyrroline-5-carboxylate + NADPH + H+ (R01251, EC 1.5.1.2). Catalysed by pyrroline-5-carboxylate reductase: proC (AB5I40_24080).

## Reaction sequence 7 (genes listed for only part of it)
1. Carbamoyl phosphate + L-Ornithine => L-Citrulline. Carbamoyl phosphate + L-Ornithine <=> Orthophosphate + L-Citrulline (R01398, EC 2.1.3.3). Catalysed by ornithine carbamoyltransferase: argF (AB5I40_45220).
2. L-Citrulline + L-Aspartate => N-(L-Arginino)succinate. Reaction R01954.
3. N-(L-Arginino)succinate => L-Arginine + Fumarate. N-(L-Arginino)succinate <=> Fumarate + L-Arginine (R01086, EC 4.3.2.1). Catalysed by argininosuccinate lyase: argH (AB5I40_45235).

## Further reactions
Pyruvate => (S)-2-Acetolactate. (S)-2-Acetolactate + CO2 <=> 2 Pyruvate (R00226, EC 2.2.1.6). Catalysed by acetolactate synthase I/III small subunit: ilvN.
(S)-2-Acetolactate <=> 3-Hydroxy-3-methyl-2-oxobutanoic acid (R05071, EC 1.1.1.86). Catalysed by ketol-acid reductoisomerase: ilvC.
3-Hydroxy-3-methyl-2-oxobutanoic acid => (R)-2,3-Dihydroxy-3-methylbutanoate. (R)-2,3-Dihydroxy-3-methylbutanoate + NADP+ <=> 3-Hydroxy-3-methyl-2-oxobutanoic acid + NADPH + H+ (R04440, EC 1.1.1.86). Catalysed by ketol-acid reductoisomerase: ilvC.
N-Acetyl-L-glutamate => N-Acetyl-L-glutamate 5-phosphate. ATP + N-Acetyl-L-glutamate <=> ADP + N-Acetyl-L-glutamate 5-phosphate (R02649, EC 2.7.2.8). Catalysed by acetylglutamate kinase: argB (AB5I40_45210).
N-Acetyl-L-glutamate 5-phosphate => N-Acetyl-L-glutamate 5-semialdehyde. N-Acetyl-L-glutamate 5-semialdehyde + Orthophosphate + NADP+ <=> N-Acetyl-L-glutamate 5-phosphate + NADPH + H+ (R03443, EC 1.2.1.38). Catalysed by N-acetyl-gamma-glutamyl-phosphate reductase: argC (AB5I40_45200).
2-Dehydro-3-deoxy-D-arabino-heptonate 7-phosphate => 3-Dehydroquinate. 2-Dehydro-3-deoxy-D-arabino-heptonate 7-phosphate <=> 3-Dehydroquinate + Orthophosphate (R03083, EC 4.2.3.4). Catalysed by 3-dehydroquinate synthase: aroB (AB5I40_13205).
3-Dehydroquinate => 3-Dehydroshikimate. 3-Dehydroquinate <=> 3-Dehydroshikimate + H2O (R03084, EC 4.2.1.10). Catalysed by 3-dehydroquinate dehydratase II: aroQ (AB5I40_13200).
L-Methionine => S-Adenosyl-L-methionine. Orthophosphate + Diphosphate + S-Adenosyl-L-methionine <=> ATP + L-Methionine + H2O (R00177, EC 2.5.1.6). Catalysed by S-adenosylmethionine synthetase: metK (AB5I40_13110).
Indoleglycerol phosphate => L-Tryptophan. L-Serine + Indoleglycerol phosphate <=> L-Tryptophan + D-Glyceraldehyde 3-phosphate + H2O (R02722, EC 4.2.1.20). Catalysed by tryptophan synthase alpha chain: trpA (AB5I40_15290).
O-Phospho-L-homoserine => L-Threonine. O-Phospho-L-homoserine + H2O <=> L-Threonine + Orthophosphate (R01466, EC 4.2.3.1). Catalysed by threonine synthase: thrC (AB5I40_35970), thrC (AB5I40_41330).
D-Fructose 6-phosphate <=> D-Fructose 1,6-bisphosphate. ATP + D-Fructose 6-phosphate <=> ADP + D-Fructose 1,6-bisphosphate (R00756, EC 2.7.1.11). Catalysed by ATP-dependent phosphofructokinase / diphosphate-dependent phosphofructokinase: AB5I40_14525.
(R)-2-Methylmalate => 2-Methylmaleate. (R)-2-Methylmalate <=> 2-Methylmaleate + H2O (R03896, EC 4.2.1.35). Catalysed by 3-isopropylmalate/(R)-2-methylmalate dehydratase small subunit: leuD (AB5I40_17800).
2-Methylmaleate => D-erythro-3-Methylmalate. 2-Methylmaleate + H2O <=> D-erythro-3-Methylmalate (R03898, EC 4.2.1.35). Catalysed by 3-isopropylmalate/(R)-2-methylmalate dehydratase small subunit: leuD.
5-Phospho-alpha-D-ribose 1-diphosphate => 1-(5-Phospho-D-ribosyl)-ATP. 1-(5-Phospho-D-ribosyl)-ATP + Diphosphate <=> ATP + 5-Phospho-alpha-D-ribose 1-diphosphate (R01071, EC 2.4.2.17). Catalysed by ATP phosphoribosyltransferase: hisG (AB5I40_05040).
Phosphoribosyl-AMP => 5-(5-Phospho-D-ribosylaminoformimino)-1-(5-phosphoribosyl)-imidazole-4-carboxamide. Phosphoribosyl-AMP + H2O <=> 5-(5-Phospho-D-ribosylaminoformimino)-1-(5-phosphoribosyl)-imidazole-4-carboxamide (R04037, EC 3.5.4.19). Catalysed by phosphoribosyl-AMP cyclohydrolase: hisI (AB5I40_15325).
L-Histidinol phosphate => L-Histidinol. L-Histidinol phosphate + H2O <=> L-Histidinol + Orthophosphate (R03013, EC 3.1.3.15). Catalysed by histidinol-phosphatase: hisN (AB5I40_21735).
L-Aspartate 4-semialdehyde => L-2,4-Diaminobutanoate. L-Glutamate + L-Aspartate 4-semialdehyde <=> 2-Oxoglutarate + L-2,4-Diaminobutanoate (R06977, EC 2.6.1.76). Catalysed by diaminobutyrate-2-oxoglutarate transaminase: ectB (AB5I40_30635).
Pyruvate => Oxaloacetate. ATP + Pyruvate + HCO3- <=> ADP + Orthophosphate + Oxaloacetate (R00344, EC 6.4.1.1). Catalysed by pyruvate carboxylase: AB5I40_17635.
3-Methyl-2-oxobutanoic acid => alpha-Isopropylmalate. alpha-Isopropylmalate + CoA <=> Acetyl-CoA + 3-Methyl-2-oxobutanoic acid + H2O (R01213, EC 2.3.3.13). Catalysed by 2-isopropylmalate synthase: cimA (AB5I40_17875), leuA (AB5I40_29240).
alpha-Isopropylmalate => (2R,3S)-3-Isopropylmalate. (2R,3S)-3-Isopropylmalate <=> alpha-Isopropylmalate (R10170, EC 4.2.1.33). Catalysed by 3-isopropylmalate/(R)-2-methylmalate dehydratase small subunit: leuD.
L-Aspartate => L-Asparagine. ATP + L-Aspartate + L-Glutamine + H2O <=> AMP + Diphosphate + L-Asparagine + L-Glutamate (R00578, EC 6.3.5.4). Catalysed by asparagine synthase (glutamine-hydrolysing): asnB (AB5I40_15810), asnB (AB5I40_17120), asnB (AB5I40_23640).
L-Glutamine => L-Glutamate. 2 L-Glutamate + NADP+ <=> L-Glutamine + 2-Oxoglutarate + NADPH + H+ (R00114, EC 1.4.1.13). Catalysed by glutamate synthase (NADPH) large chain: gltB (AB5I40_15235), gltB (AB5I40_39360); glutamate synthase (NADPH) small chain: AB5I40_15230.
Glycine <=> L-Serine. 5,10-Methylenetetrahydrofolate + Glycine + H2O <=> Tetrahydrofolate + L-Serine (R00945, EC 2.1.2.1). Catalysed by glycine hydroxymethyltransferase: glyA (AB5I40_17415), glyA (AB5I40_29835).
L-Serine => Pyruvate. L-Serine <=> Pyruvate + Ammonia (R00220, EC 4.3.1.19). Catalysed by threonine dehydratase: ilvA.
(S)-1-Pyrroline-5-carboxylate => L-Proline. L-Proline + NAD+ <=> (S)-1-Pyrroline-5-carboxylate + NADH + H+ (R01248, EC 1.5.1.2). Catalysed by pyrroline-5-carboxylate reductase: proC.
L-Histidinol => L-Histidine. L-Histidinol + 2 NAD+ + H2O <=> L-Histidine + 2 NADH + 2 H+ (R01158, EC 1.1.1.23). Catalysed by histidinol dehydrogenase: hisD (AB5I40_15455).

This pathway is Biosynthesis of amino acids - Amycolatopsis rhizosphaerihabitans.
KEGG pathway arhi01230
Class: Pathway map

This map presents a modular architecture of the biosynthesis pathways of twenty amino acids, which may be viewed as consisting of the core part and its extensions. The core part is the KEGG module for conversion of three-carbon compounds from glyceraldehyde-3P to pyruvate, together with the pathways around serine and glycine. This KEGG module is the most conserved one in the KEGG MODULE database and is found in almost all the completely sequenced genomes. The extensions are the pathways containing the reaction modules RM001, RM033, RM032, and RM002 for biosynthesis of branched-chain amino acids (left) and basic amino acids (bottom), and the pathways for biosynthesis of histidine and aromatic amino acids (top right). It is interesting to note that the so-called essential amino acids that cannot be synthesized in human and other organisms generally appear in these extensions. Furthermore, the bottom extension of basic amino acids appears to be most divergent containing multiple pathways for lysine biosynthesis and multiple gene sets for arginine biosynthesis.

## Modules complete in this genome
Histidine biosynthesis, PRPP => histidine (M00026)
Lysine biosynthesis, succinyl-DAP pathway, aspartate => lysine (M00016)
Isoleucine biosynthesis, threonine => 2-oxobutanoate => isoleucine (M00570)
